One subsystem of AGORA 1.03 Tannerella forsythia ATCC 43037, a genome-scale metabolic model of Tannerella forsythia ATCC 43037: 9 reactions and 12 genes.

reaction | equation | compartment | EC | gene rule | PMID
Alanine Racemase | L-alanine <-> D-alanine | cytosol | 5.1.1.1 | 203275.8.peg.2224 | -
D-alanine--D-alanine ligase (EC 6.3.2.4) | 2 D-alanine + ATP -> ADP + D-Alanyl-D-alanine + H+ + phosphate | cytosol | - | unknown gene | -
Argininosuccinate Lyase | N(omega)-(L-Arginino)succinate <-> L-argininium(1+) + Fumarate | cytosol | 4.3.2.1 | 203275.8.peg.423 | -
Argininosuccinate Synthase | L-aspartate(1-) + ATP + L-citrulline -> AMP + N(omega)-(L-Arginino)succinate + H+ + Diphosphate | cytosol | 6.3.4.5 | 203275.8.peg.1647 | -
Asparagine Synthase (Glutamine-Hydrolysing) | L-aspartate(1-) + ATP + L-glutamine + H2O -> AMP + L-asparagine + L-glutamate(1-) + H+ + Diphosphate | cytosol | 6.3.5.4 | 203275.8.peg.948 | -
L-Asparagine Amidohydrolase / Cyanoamino Acid Metabolism / Nitrogen Metabolism Ec:3.5.1.1 Ec:3.5.1.38 | L-asparagine + H2O -> L-aspartate(1-) + Ammonium | cytosol | - | 203275.8.peg.165 | -
asparagine synthetase | L-aspartate(1-) + ATP + Ammonium -> AMP + L-asparagine + H+ + Diphosphate | cytosol | 6.3.1.1, 6.3.5.4 | 203275.8.peg.2096 | -
L-aspartase | L-aspartate(1-) -> Fumarate + Ammonium | cytosol | 4.3.1.1 | 203275.8.peg.2723 or 203275.8.peg.636 | -
Aspartate Transaminase | 2-Oxoglutarate + L-aspartate(1-) <-> L-glutamate(1-) + Oxaloacetate | cytosol | 2.6.1.1 | 203275.8.peg.1511 or 203275.8.peg.1526 or 203275.8.peg.2630 or 203275.8.peg.2633 | -

Subsystem: Alanine and aspartate metabolism